L-glutamine biosynthesis I in Phenylobacterium zucineum
Subsystem of Phenylobacterium-zucineum (paromita98/RECONSTRUCTION-OF-GENOME-SCALE-METABOLIC-MODEL), a genome-scale metabolic model of Phenylobacterium zucineum. It holds 3 reactions and 1 gene.

reaction | equation | compartment | EC | gene rule | PMID
rxn00187_c0: L-Glutamate:ammonia ligase (ADP-forming) | NH3 + ATP + L-Glutamate → H+ + ADP + Phosphate + L-Glutamine | cytosol | 6.3.1.2 | NC_011144_1_1775431_1774046 | -
rxn31278_c0: glutamine synthetase, putative | NH3 + ATP + Undecaprenyl-diphospho-N-acetylmuramoyl-(N-acetylglucosamine)-L-alanyl-D-glutamyl-L-lysyl-D-alanyl-D-alanine → H+ + ADP + Phosphate + Undecaprenyl-diphospho-N-acetylmuramoyl-(N-acetylglucosamine)-L-alanyl-D-glutaminyl-L-lysyl-D-alanyl-D-alanine | cytosol | 6.3.1.2 | NC_011144_1_1775431_1774046 | -
rxn31279_c0: glutamine synthetase, putative | NH3 + ATP + Undecaprenyl-diphospho-N-acetylmuramoyl--N-acetylglucosamine-L-ala-D-glu-meso-2-6-diaminopimeloyl-D-ala-D-ala → H+ + ADP + Phosphate + Undecaprenyl-diphospho-N-acetylmuramoyl-(N-acetylglucosamine)-L-alanyl-D-glutaminyl-meso-2,6-diaminopimeloyl-D-alanyl-D-alanine | cytosol | 6.3.1.2 | NC_011144_1_1775431_1774046 | -